# Histidine metabolism - Elizabethkingia anophelis FMS-007
KEGG pathway emn00340
Organism: Elizabethkingia anophelis FMS-007 (Prokaryotes > Bacteria > Bacteroidota > Elizabethkingia)
The steps and any description are KEGG's general ones. This genome's genes are matched to them by orthology.
Class: Metabolism > Amino acid metabolism

Histidine biosynthesis, PRPP => histidine (module M00026, complete in this genome):
1) 5-Phospho-alpha-D-ribose 1-diphosphate <=> 1-(5-Phospho-D-ribosyl)-ATP. 1-(5-Phospho-D-ribosyl)-ATP + Diphosphate <=> ATP + 5-Phospho-alpha-D-ribose 1-diphosphate (R01071, EC 2.4.2.17). Catalysed by ATP phosphoribosyltransferase: hisG (M876_05020).
2) 1-(5-Phospho-D-ribosyl)-ATP => Phosphoribosyl-AMP. 1-(5-Phospho-D-ribosyl)-ATP + H2O <=> Phosphoribosyl-AMP + Diphosphate (R04035, EC 3.6.1.31). Catalysed by phosphoribosyl-AMP cyclohydrolase / phosphoribosyl-ATP pyrophosphohydrolase: M876_04970.
3) Phosphoribosyl-AMP => 5-(5-Phospho-D-ribosylaminoformimino)-1-(5-phosphoribosyl)-imidazole-4-carboxamide. Phosphoribosyl-AMP + H2O <=> 5-(5-Phospho-D-ribosylaminoformimino)-1-(5-phosphoribosyl)-imidazole-4-carboxamide (R04037, EC 3.5.4.19). Catalysed by phosphoribosyl-AMP cyclohydrolase / phosphoribosyl-ATP pyrophosphohydrolase: M876_04970.
4) 5-(5-Phospho-D-ribosylaminoformimino)-1-(5-phosphoribosyl)-imidazole-4-carboxamide <=> N-(5'-Phospho-D-1'-ribulosylformimino)-5-amino-1-(5''-phospho-D-ribosyl)-4-imidazolecarboxamide (R04640, EC 5.3.1.16). Catalysed by phosphoribosylformimino-5-aminoimidazole carboxamide ribotide isomerase: M876_04985.
5) N-(5'-Phospho-D-1'-ribulosylformimino)-5-amino-1-(5''-phospho-D-ribosyl)-4-imidazolecarboxamide => D-erythro-1-(Imidazol-4-yl)glycerol 3-phosphate. N-(5'-Phospho-D-1'-ribulosylformimino)-5-amino-1-(5''-phospho-D-ribosyl)-4-imidazolecarboxamide + L-Glutamine <=> D-erythro-1-(Imidazol-4-yl)glycerol 3-phosphate + 1-(5'-Phosphoribosyl)-5-amino-4-imidazolecarboxamide + L-Glutamate (R04558, EC 4.3.2.10). Catalysed by imidazole glycerol-phosphate synthase subunit HisF: M876_04975; imidazole glycerol-phosphate synthase subunit HisH: hisH (M876_04995).
6) D-erythro-1-(Imidazol-4-yl)glycerol 3-phosphate => 3-(Imidazol-4-yl)-2-oxopropyl phosphate. D-erythro-1-(Imidazol-4-yl)glycerol 3-phosphate <=> 3-(Imidazol-4-yl)-2-oxopropyl phosphate + H2O (R03457, EC 4.2.1.19). Catalysed by imidazoleglycerol-phosphate dehydratase / histidinol-phosphatase: M876_05000.
7) 3-(Imidazol-4-yl)-2-oxopropyl phosphate <=> L-Histidinol phosphate. L-Histidinol phosphate + 2-Oxoglutarate <=> 3-(Imidazol-4-yl)-2-oxopropyl phosphate + L-Glutamate (R03243, EC 2.6.1.9). Catalysed by histidinol-phosphate aminotransferase: M876_05010.
8) L-Histidinol phosphate => L-Histidinol. L-Histidinol phosphate + H2O <=> L-Histidinol + Orthophosphate (R03013, EC 3.1.3.15). Catalysed by imidazoleglycerol-phosphate dehydratase / histidinol-phosphatase: M876_05000.
9) L-Histidinol => L-Histidinal. L-Histidinol + NAD+ <=> L-Histidinal + NADH + H+ (R03012, EC 1.1.1.23). Catalysed by histidinol dehydrogenase: hisD (M876_05015).
10) L-Histidinal => L-Histidine. L-Histidinal + H2O + NAD+ <=> L-Histidine + NADH + H+ (R01163, EC 1.1.1.23). Catalysed by histidinol dehydrogenase: hisD.

Histidine degradation, histidine => N-formiminoglutamate => glutamate (module M00045, complete in this genome):
1) L-Histidine => Urocanate. L-Histidine <=> Urocanate + Ammonia (R01168, EC 4.3.1.3). Catalysed by histidine ammonia-lyase: M876_00685.
2) Urocanate => 4-Imidazolone-5-propanoate. 4-Imidazolone-5-propanoate <=> Urocanate + H2O (R02914, EC 4.2.1.49). Catalysed by urocanate hydratase: M876_05185.
3) 4-Imidazolone-5-propanoate => N-Formimino-L-glutamate. 4-Imidazolone-5-propanoate + H2O <=> N-Formimino-L-glutamate (R02288, EC 3.5.2.7). Catalysed by imidazolonepropionase: M876_00605.
4) N-Formimino-L-glutamate => N-Formyl-L-glutamate. Reaction R02286. No gene is listed for this step.
5) N-Formyl-L-glutamate => L-Glutamate. Reaction R00525. No gene is listed for this step.
  Alternative to steps 4-5: N-Formimino-L-glutamate => L-Glutamate. N-Formimino-L-glutamate + H2O <=> L-Glutamate + Formamide (R02285, EC 3.5.3.8). Catalysed by formiminoglutamase: M876_00610.

Modules complete in this genome:
  Histidine biosynthesis, PRPP => histidine (M00026)
  Histidine degradation, histidine => N-formiminoglutamate => glutamate (M00045)
